A KEGG organism pathway
Organism: Vibrio parahaemolyticus RIMD 2210633 (Prokaryotes > Bacteria > other Gammaproteobacteria > Vibrio)
The steps and any description are KEGG's general ones. This genome's genes are matched to them by orthology.

## Reaction sequence 1
1) Acetyl-CoA + Oxaloacetate <=> Citrate. Citrate + CoA <=> Acetyl-CoA + H2O + Oxaloacetate (R00351, EC 2.3.3.1, 2.3.3.5). Catalysed by citrate synthase: VP0842; 2-methylcitrate synthase: VP1647.
2) Citrate <=> Isocitrate. Citrate <=> cis-Aconitate + H2O (R01325, EC 4.2.1.3). Catalysed by aconitate hydratase 2 / 2-methylisocitrate dehydratase: VP2495. Then: Isocitrate <=> cis-Aconitate + H2O (R01900, EC 4.2.1.3). Catalysed by aconitate hydratase 2 / 2-methylisocitrate dehydratase: VP2495. Alternatively: Citrate <=> Isocitrate (R01324, EC 4.2.1.3). Catalysed by aconitate hydratase 2 / 2-methylisocitrate dehydratase: VP2495.
3) Isocitrate => 2-Oxoglutarate. Isocitrate + NADP+ <=> Oxalosuccinate + NADPH + H+ (R01899, EC 1.1.1.42). Catalysed by isocitrate dehydrogenase: VP1011. Then: Oxalosuccinate <=> 2-Oxoglutarate + CO2 (R00268, EC 1.1.1.42). Catalysed by isocitrate dehydrogenase: VP1011. Alternatively: Isocitrate + NADP+ <=> 2-Oxoglutarate + CO2 + NADPH + H+ (R00267, EC 1.1.1.42). Catalysed by isocitrate dehydrogenase: VP1011.
4) 2-Oxoglutarate + Enzyme N6-(lipoyl)lysine => [Dihydrolipoyllysine-residue succinyltransferase] S-succinyldihydrolipoyllysine. 2-Oxoglutarate + Thiamin diphosphate <=> 3-Carboxy-1-hydroxypropyl-ThPP + CO2 (R00621, EC 1.2.4.2). Catalysed by 2-oxoglutarate dehydrogenase E1 component: VP0847. Then: 3-Carboxy-1-hydroxypropyl-ThPP + Enzyme N6-(lipoyl)lysine <=> [Dihydrolipoyllysine-residue succinyltransferase] S-succinyldihydrolipoyllysine + Thiamin diphosphate (R03316, EC 1.2.4.2). Catalysed by 2-oxoglutarate dehydrogenase E1 component: VP0847. Alternatively: 2-Oxoglutarate + Enzyme N6-(lipoyl)lysine <=> [Dihydrolipoyllysine-residue succinyltransferase] S-succinyldihydrolipoyllysine + CO2 (R01700, EC 1.2.4.2). Catalysed by 2-oxoglutarate dehydrogenase E1 component: VP0847.
5) [Dihydrolipoyllysine-residue succinyltransferase] S-succinyldihydrolipoyllysine <=> Succinyl-CoA + Enzyme N6-(dihydrolipoyl)lysine. Succinyl-CoA + Enzyme N6-(dihydrolipoyl)lysine <=> CoA + [Dihydrolipoyllysine-residue succinyltransferase] S-succinyldihydrolipoyllysine (R02570, EC 2.3.1.61). Catalysed by 2-oxoglutarate dehydrogenase E2 component (dihydrolipoamide succinyltransferase): VP0848.
6) Enzyme N6-(dihydrolipoyl)lysine <=> Enzyme N6-(lipoyl)lysine. Enzyme N6-(dihydrolipoyl)lysine + NAD+ <=> Enzyme N6-(lipoyl)lysine + NADH + H+ (R07618, EC 1.8.1.4). Catalysed by dihydrolipoyl dehydrogenase: VP2517.
7) Succinyl-CoA <=> Succinate. ATP + Succinate + CoA <=> ADP + Orthophosphate + Succinyl-CoA (R00405, EC 6.2.1.5). Catalysed by succinyl-CoA synthetase alpha subunit: VP0850; succinyl-CoA synthetase beta subunit: VP0849.
8) Succinate <=> Fumarate. Quinone + Succinate <=> Hydroquinone + Fumarate (R02164, EC 1.3.5.1). Catalysed by succinate dehydrogenase flavoprotein subunit: VP0845; succinate dehydrogenase iron-sulfur subunit: VP0846; succinate dehydrogenase cytochrome b subunit: VP0843; succinate dehydrogenase membrane anchor subunit: VP0844; succinate dehydrogenase flavoprotein subunit: VP2840; succinate dehydrogenase iron-sulfur subunit: VP2841; succinate dehydrogenase subunit C: VP2842; succinate dehydrogenase subunit D: VP2843.
9) Fumarate <=> (S)-Malate. (S)-Malate <=> Fumarate + H2O (R01082, EC 4.2.1.2). Catalysed by fumarate hydratase, class I: VP1873; fumarate hydratase, class II: VP2873; fumarate hydratase E: VPA0503.
10) (S)-Malate <=> Oxaloacetate. (S)-Malate + NAD+ <=> Oxaloacetate + NADH + H+ (R00342, EC 1.1.1.37). Catalysed by malate dehydrogenase: VP0325.

## Reaction sequence 2
1) Pyruvate + Thiamin diphosphate => 2-(alpha-Hydroxyethyl)thiamine diphosphate. Pyruvate + Thiamin diphosphate <=> 2-(alpha-Hydroxyethyl)thiamine diphosphate + CO2 (R00014, EC 1.2.4.1). Catalysed by pyruvate dehydrogenase E1 component: VP2519.
2) 2-(alpha-Hydroxyethyl)thiamine diphosphate + Enzyme N6-(lipoyl)lysine <=> [Dihydrolipoyllysine-residue acetyltransferase] S-acetyldihydrolipoyllysine + Thiamin diphosphate (R03270, EC 1.2.4.1). Catalysed by pyruvate dehydrogenase E1 component: VP2519.
3) [Dihydrolipoyllysine-residue acetyltransferase] S-acetyldihydrolipoyllysine <=> Acetyl-CoA + Enzyme N6-(dihydrolipoyl)lysine. Acetyl-CoA + Enzyme N6-(dihydrolipoyl)lysine <=> CoA + [Dihydrolipoyllysine-residue acetyltransferase] S-acetyldihydrolipoyllysine (R02569, EC 2.3.1.12). Catalysed by pyruvate dehydrogenase E2 component (dihydrolipoyllysine-residue acetyltransferase): VP2518.
Alternative to steps 1-3: Pyruvate => Acetyl-CoA. Pyruvate + CoA + NAD+ <=> Acetyl-CoA + CO2 + NADH + H+ (R00209, EC 1.2.1.104). Catalysed by pyruvate dehydrogenase E1 component: VP2519; dihydrolipoyl dehydrogenase: VP2517; pyruvate dehydrogenase E2 component (dihydrolipoyllysine-residue acetyltransferase): VP2518.
4) Enzyme N6-(dihydrolipoyl)lysine <=> Enzyme N6-(lipoyl)lysine. Reaction R07618 (VP2517), as in step 6 of reaction sequence 1.

## Further reactions
Oxaloacetate => Phosphoenolpyruvate. ATP + Oxaloacetate <=> ADP + Phosphoenolpyruvate + CO2 (R00341, EC 4.1.1.49). Catalysed by phosphoenolpyruvate carboxykinase (ATP): VP0129.

This pathway is Citrate cycle (TCA cycle) - Vibrio parahaemolyticus RIMD 2210633.
KEGG pathway vpa00020
Class: Metabolism > Carbohydrate metabolism

The citrate cycle (TCA cycle, Krebs cycle) is an important aerobic pathway for the final steps of the oxidation of carbohydrates and fatty acids. The cycle starts with acetyl-CoA, the activated form of acetate, derived from glycolysis and pyruvate oxidation for carbohydrates and from beta oxidation of fatty acids. The two-carbon acetyl group in acetyl-CoA is transferred to the four-carbon compound of oxaloacetate to form the six-carbon compound of citrate. In a series of reactions two carbons in citrate are oxidized to CO2 and the reaction pathway supplies NADH for use in the oxidative phosphorylation and other metabolic processes. The pathway also supplies important precursor metabolites including 2-oxoglutarate. At the end of the cycle the remaining four-carbon part is transformed back to oxaloacetate. According to the genome sequence data, many organisms seem to lack genes for the full cycle, but contain genes for specific segments.

## Modules complete in this genome
Citrate cycle, first carbon oxidation, oxaloacetate => 2-oxoglutarate (M00010)
Citrate cycle, second carbon oxidation, 2-oxoglutarate => oxaloacetate (M00011)
Gluconeogenesis, oxaloacetate => fructose-6P (M00003)
Citrate cycle (TCA cycle, Krebs cycle) (M00009)
Pyruvate oxidation, pyruvate => acetyl-CoA (M00307)
Methylcitrate cycle (M00982)
